TCA cycle I (prokaryotic) in an organism or community that the file does not name
Subsystem of L_lactis_310 (DriesClose/Validation-PaRMMoSaHN), a genome-scale metabolic model of an organism or community that the file does not name. It holds 24 reactions and 7 genes.

reaction | equation | compartment | EC | gene rule | PMID
acetyl-CoA:oxaloacetate C-acetyltransferase (thioester-hydrolysing) | H2O + Acetyl-CoA + Oxaloacetate => H+ + CoA + Citrate | cytosol | 2.3.3.3, 2.3.3.16, 2.3.3.1, 4.1.3.7 | MAHDIM_03770 | -
citrate hydroxymutase | Citrate <=> Isocitrate | cytosol | 4.2.1.3, 4.2.1.4 | MAHDIM_03775 | -
Isocitrate:NADP+ oxidoreductase (decarboxylating) | NADP + Isocitrate => CO2 + 2-Oxoglutarate + NADPH | cytosol | 1.1.1.42 | MAHDIM_03780 | -
Isocitrate:NADP+ oxidoreductase (decarboxylating) | NADP + Isocitrate <=> H+ + NADPH + Oxalosuccinate | cytosol | 1.1.1.42 | MAHDIM_03780 | -
oxalosuccinate carboxy-lyase (2-oxoglutarate-forming) | H+ + Oxalosuccinate => CO2 + 2-Oxoglutarate | cytosol | 1.1.1.42 | MAHDIM_03780 | -
Isocitrate:NADP+ oxidoreductase | NADP + D-threo-Isocitric acid <=> H+ + NADPH + Oxalosuccinate | cytosol | 1.1.1.42 | MAHDIM_03780 | -
Isocitrate:NADP+ oxidoreductase | NADP + D-erythro-Isocitric acid <=> H+ + NADPH + Oxalosuccinate | cytosol | 1.1.1.42 | MAHDIM_03780 | -
isocitrate hydro-lyase (cis-aconitate-forming) | Isocitrate <=> H2O + cis-Aconitate | cytosol | 4.2.1.3, 4.2.1.4 | MAHDIM_03775 | -
citrate hydro-lyase (cis-aconitate-forming) | Citrate <=> H2O + cis-Aconitate | cytosol | 4.2.1.3, 4.2.1.4 | MAHDIM_03775 | -
isocitrate hydro-lyase (cis-aconitate-forming) | D-threo-Isocitric acid <=> H2O + cis-Aconitate | cytosol | 4.2.1.3, 4.2.1.4 | MAHDIM_03775 | -
isocitrate hydro-lyase (cis-aconitate-forming) | D-erythro-Isocitric acid <=> H2O + cis-Aconitate | cytosol | 4.2.1.3, 4.2.1.4 | MAHDIM_03775 | -
citrate hydroxymutase | Citrate <=> D-threo-Isocitric acid | cytosol | 4.2.1.3, 4.2.1.4 | MAHDIM_03775 | -
Isocitrate:NADP+ oxidoreductase (decarboxylating) | NADP + D-threo-Isocitric acid => CO2 + 2-Oxoglutarate + NADPH | cytosol | 1.1.1.42 | MAHDIM_03780 | -
citrate hydroxymutase | Citrate <=> D-erythro-Isocitric acid | cytosol | 4.2.1.3, 4.2.1.4 | MAHDIM_03775 | -
Isocitrate:NADP+ oxidoreductase (decarboxylating) | NADP + D-erythro-Isocitric acid => CO2 + 2-Oxoglutarate + NADPH | cytosol | 1.1.1.42 | MAHDIM_03780 | -
(S)-malate hydro-lyase (fumarate-forming) | L-Malate <=> H2O + Fumarate | cytosol | 4.2.1.2 | - | -
fumarate reductase | Fumarate + Menaquinol 8 => Succinate + Menaquinone 8 | cytosol | 1.3.5.1 | (MAHDIM_02485 or MAHDIM_07070 or MAHDIM_07075) and MAHDIM_06420 | -
Succinate:CoA ligase (ADP-forming) | ATP + CoA + Succinate <=> Phosphate + ADP + Succinyl-CoA | cytosol | 6.2.1.5 | - | -
fumarate reductase complex (i.e. FRD, involved in anaerobic respiration, repressed in aerobic respiration) | Succinate + Ubiquinone-8 => Fumarate + Ubiquinol-8 | cytosol | 1.3.5.1 | - | -
fumarate reductase | Fumarate + 2-Demethylmenaquinol 8 => Succinate + 2-Demethylmenaquinone 8 | cytosol | 1.3.5.1 | (MAHDIM_02485 or MAHDIM_07070 or MAHDIM_07075) and MAHDIM_06420 | -
Succinic dehydrogenase | Succinate + Ubiquinone-6 => Fumarate + Ubiquinol-6 | cytosol | 1.3.5.1 | - | -
succinate dehydrogenase (menaquinol 7:0 proton) | Fumarate [cytosol] + mql7 [extracellular space] <=> Succinate [cytosol] + Menaquinone 7 [extracellular space] | several | 1.3.5.1 | (MAHDIM_02485 or MAHDIM_07070 or MAHDIM_07075) and MAHDIM_06420 | -
succinate dehydrogenase (methylmenaquinol 7: 0proton) | Fumarate [cytosol] + methymenaquinol 7 [extracellular space] => Succinate [cytosol] + methylmenaquinone 7 [extracellular space] | several | 1.3.5.1 | (MAHDIM_02485 or MAHDIM_07070 or MAHDIM_07075) and MAHDIM_06420 | -
Itaconate:CoA ligase (ADP-forming) | H+ + ATP + CoA + Itaconate <=> Phosphate + ADP + Itaconyl-CoA | cytosol | 6.2.1.5 | - | -